Purine and Pyrimidine Biosynthesis in an organism or community that the file does not name
Subsystem of iGC535_HighHCO3 (cristalzucsd/Nitrosomonaseuropaea), a genome-scale metabolic model of an organism or community that the file does not name. It holds 23 reactions and 25 genes.
The model file names no subsystems; reactions are grouped by the subsystem or pathway that their identifiers have in BiGG, VMH, KEGG or MetaCyc, so a group may be only a fragment of its pathway.

reaction | equation | compartment | EC | gene rule | PMID
ADSS: Adenylosuccinate synthase | L-Aspartate + GTP + IMP => N6-(1,2-Dicarboxyethyl)-AMP + GDP + 2 H+ + Phosphate | cytosol | 6.3.4.4 | ALW85_RS06670 | -
ADSL1r: Adenylsuccinate lyase | N6-(1,2-Dicarboxyethyl)-AMP => AMP + Fumarate | cytosol | 4.3.2.2 | ALW85_RS10150 | -
ASPCT: Aspartate carbamoyltransferase | L-Aspartate + Carbamoyl phosphate => N-Carbamoyl-L-aspartate + H+ + Phosphate | cytosol | 2.1.3.2 | ALW85_RS08685 | -
DHORTS: Dihydroorotase | (S)-Dihydroorotate + H2O <=> N-Carbamoyl-L-aspartate + H+ | cytosol | 3.5.2.3 | ALW85_RS03805 and ALW85_RS08680 | -
CTPS2: CTP synthase (glutamine) | ATP + L-Glutamine + H2O + UTP => ADP + CTP + L-Glutamate + 2 H+ + Phosphate | cytosol | 6.3.4.2 | ALW85_RS05440 | -
DHORD5: Dihydroorotic acid (menaquinone-8) | (S)-Dihydroorotate + Menaquinone 8 => Menaquinol 8 + Orotate | cytosol | - | (ALW85_RS03570 and ALW85_RS03575) or (ALW85_RS05280 and ALW85_RS05295 and ALW85_RS05300) | -
ORPT: Orotate phosphoribosyltransferase | Orotidine 5'-phosphate + Diphosphate <=> Orotate + 5-Phospho-alpha-D-ribose 1-diphosphate | cytosol | 2.4.2.10 | ALW85_RS09025 | -
GLUPRT: Glutamine phosphoribosyldiphosphate amidotransferase | L-Glutamine + H2O + 5-Phospho-alpha-D-ribose 1-diphosphate => L-Glutamate + Diphosphate + 5-Phospho-beta-D-ribosylamine | cytosol | 2.4.2.14 | ALW85_RS03650 | -
PRAGSr: Phosphoribosylglycinamide synthase | ATP + Glycine + 5-Phospho-beta-D-ribosylamine => ADP + N1-(5-Phospho-D-ribosyl)glycinamide + H+ + Phosphate | cytosol | 6.3.4.13 | ALW85_RS04585 | -
GARFT: Phosphoribosylglycinamide formyltransferase | 10-Formyltetrahydrofolate + N1-(5-Phospho-D-ribosyl)glycinamide <=> N2-Formyl-N1-(5-phospho-D-ribosyl)glycinamide + H+ + 5,6,7,8-Tetrahydrofolate | cytosol | 2.1.2.2 | ALW85_RS00485 | -
PRFGS: Phosphoribosylformylglycinamidine synthase | ATP + N2-Formyl-N1-(5-phospho-D-ribosyl)glycinamide + L-Glutamine + H2O => ADP + 2-(Formamido)-N1-(5-phospho-D-ribosyl)acetamidine + L-Glutamate + H+ + Phosphate | cytosol | 6.3.5.3 | ALW85_RS00110 | -
PRAIS: Phosphoribosylaminoimidazole synthase | ATP + 2-(Formamido)-N1-(5-phospho-D-ribosyl)acetamidine => ADP + 5-amino-1-(5-phospho-D-ribosyl)imidazole + 2 H+ + Phosphate | cytosol | 6.3.3.1 | ALW85_RS00490 | -
AICART: Phosphoribosylaminoimidazolecarboxamide formyltransferase | 10-Formyltetrahydrofolate + 5-Amino-1-(5-Phospho-D-ribosyl)imidazole-4-carboxamide <=> 5-Formamido-1-(5-phospho-D-ribosyl)imidazole-4-carboxamide + 5,6,7,8-Tetrahydrofolate | cytosol | 2.1.2.3 | ALW85_RS04580 | -
IMPC: IMP cyclohydrolase | H2O + IMP <=> 5-Formamido-1-(5-phospho-D-ribosyl)imidazole-4-carboxamide | cytosol | 2.1.2.3, 3.5.4.10 | ALW85_RS04580 | -
IMPD: IMP dehydrogenase | H2O + IMP + Nicotinamide adenine dinucleotide => H+ + Nicotinamide adenine dinucleotide - reduced + Xanthosine 5'-phosphate | cytosol | 1.1.1.205 | ALW85_RS00525 | -
GMPS2: GMP synthase | ATP + L-Glutamine + H2O + Xanthosine 5'-phosphate => AMP + L-Glutamate + GMP + 2 H+ + Diphosphate | cytosol | 6.3.5.2 | ALW85_RS00520 | -
GK2: Guanylate kinase  GMPdATP | DATP + GMP <=> DADP + GDP | cytosol | 2.7.4.8 | ALW85_RS11780 | -
GMPS: GMP synthase | ATP + Ammonium + Xanthosine 5'-phosphate => AMP + GMP + 2 H+ + Diphosphate | cytosol | 6.3.5.2 | ALW85_RS00520 | -
OMPDC: Orotidine-5'-phosphate decarboxylase | H+ + Orotidine 5'-phosphate => CO2 + UMP | cytosol | 4.1.1.23 | ALW85_RS10190 | -
PRASCSi: Phosphoribosylaminoimidazolesuccinocarboxamide synthase | 5-amino-1-(5-phospho-D-ribosyl)imidazole-4-carboxylate + L-Aspartate + ATP <=> (S)-2-[5-Amino-1-(5-phospho-D-ribosyl)imidazole-4-carboxamido]succinate + ADP + H+ + Phosphate | cytosol | 6.3.2.6 | ALW85_RS04530 | -
ADSL2r: Adenylosuccinate lyase | (S)-2-[5-Amino-1-(5-phospho-D-ribosyl)imidazole-4-carboxamido]succinate => 5-Amino-1-(5-Phospho-D-ribosyl)imidazole-4-carboxamide + Fumarate | cytosol | 4.3.2.2 | ALW85_RS10150 | -
AIRC3: Phosphoribosylaminoimidazole carboxylase (mutase rxn) | 5-amino-1-(5-phospho-D-ribosyl)imidazole-4-carboxylate <=> 5-phosphoribosyl-5-carboxyaminoimidazole | cytosol | 5.4.99.18 | ALW85_RS04540 | -
DHORD2: Dihydoorotic acid dehydrogenase (quinone8) | (S)-Dihydroorotate + Ubiquinone-8 => Orotate + Ubiquinol-8 | cytosol | - | ALW85_RS11605 | -